# Fatty acid metabolism - Campylobacter jejuni subsp. jejuni 00-2426
KEGG pathway cjej01212
Organism: Campylobacter jejuni subsp. jejuni 00-2426 (Prokaryotes > Bacteria > Campylobacterota > Campylobacter)
Projected from a reference pathway through KEGG orthologs, so not all of it need apply to this organism.
Class: Pathway map

## Fatty acid biosynthesis, elongation (module M00083, complete in this genome)
(1) Acetyl-[acyl-carrier protein] + Malonyl-[acyl-carrier protein] => Acetoacetyl-[acp]. Acetyl-[acyl-carrier protein] + Malonyl-[acyl-carrier protein] <=> Acetoacetyl-[acp] + CO2 + Acyl-carrier protein (R04355, EC 2.3.1.179). Catalysed by 3-oxoacyl-[acyl-carrier-protein] synthase II: N564_00424.
(2) Acetoacetyl-[acp] => (3R)-3-Hydroxybutanoyl-[acyl-carrier protein]. (3R)-3-Hydroxybutanoyl-[acyl-carrier protein] + NADP+ <=> Acetoacetyl-[acp] + NADPH + H+ (R04533, EC 1.1.1.100). Catalysed by 3-oxoacyl-[acyl-carrier protein] reductase: N564_00416.
(3) (3R)-3-Hydroxybutanoyl-[acyl-carrier protein] => But-2-enoyl-[acyl-carrier protein]. (3R)-3-Hydroxybutanoyl-[acyl-carrier protein] <=> But-2-enoyl-[acyl-carrier protein] + H2O (R04428, EC 4.2.1.59). Catalysed by 3-hydroxyacyl-[acyl-carrier-protein] dehydratase: N564_00258.
(4) But-2-enoyl-[acyl-carrier protein] => Butyryl-[acp]. Butyryl-[acp] + NAD+ <=> But-2-enoyl-[acyl-carrier protein] + NADH + H+ (R04429, EC 1.3.1.9). Catalysed by enoyl-[acyl-carrier protein] reductase I: N564_01397. Alternatively: Butyryl-[acp] + NADP+ <=> But-2-enoyl-[acyl-carrier protein] + NADPH + H+ (R04430, EC 1.3.1.10). Catalysed by enoyl-[acyl-carrier protein] reductase I: N564_01397.
(5) Butyryl-[acp] + Malonyl-[acyl-carrier protein] => 3-Oxohexanoyl-[acp]. Butyryl-[acp] + Malonyl-[acyl-carrier protein] <=> 3-Oxohexanoyl-[acp] + CO2 + Acyl-carrier protein (R04952, EC 2.3.1.179). Catalysed by 3-oxoacyl-[acyl-carrier-protein] synthase II: N564_00424.
(6) 3-Oxohexanoyl-[acp] => (3R)-3-Hydroxyhexanoyl-[acyl-carrier protein]. (3R)-3-Hydroxyhexanoyl-[acyl-carrier protein] + NADP+ <=> 3-Oxohexanoyl-[acp] + NADPH + H+ (R04953, EC 1.1.1.100). Catalysed by 3-oxoacyl-[acyl-carrier protein] reductase: N564_00416.
(7) (3R)-3-Hydroxyhexanoyl-[acyl-carrier protein] => trans-Hex-2-enoyl-[acp]. (3R)-3-Hydroxyhexanoyl-[acyl-carrier protein] <=> trans-Hex-2-enoyl-[acp] + H2O (R04954, EC 4.2.1.59). Catalysed by 3-hydroxyacyl-[acyl-carrier-protein] dehydratase: N564_00258.
(8) trans-Hex-2-enoyl-[acp] => Hexanoyl-[acp]. Hexanoyl-[acp] + NAD+ <=> trans-Hex-2-enoyl-[acp] + NADH + H+ (R04955, EC 1.3.1.9). Catalysed by enoyl-[acyl-carrier protein] reductase I: N564_01397. Alternatively: Hexanoyl-[acp] + NADP+ <=> trans-Hex-2-enoyl-[acp] + NADPH + H+ (R04956, EC 1.3.1.10). Catalysed by enoyl-[acyl-carrier protein] reductase I: N564_01397.
(9) Hexanoyl-[acp] + Malonyl-[acyl-carrier protein] => 3-Oxooctanoyl-[acp]. Hexanoyl-[acp] + Malonyl-[acyl-carrier protein] <=> 3-Oxooctanoyl-[acp] + CO2 + Acyl-carrier protein (R04957, EC 2.3.1.179). Catalysed by 3-oxoacyl-[acyl-carrier-protein] synthase II: N564_00424.
(10) 3-Oxooctanoyl-[acp] => (3R)-3-Hydroxyoctanoyl-[acyl-carrier protein]. (3R)-3-Hydroxyoctanoyl-[acyl-carrier protein] + NADP+ <=> 3-Oxooctanoyl-[acp] + NADPH + H+ (R04536, EC 1.1.1.100). Catalysed by 3-oxoacyl-[acyl-carrier protein] reductase: N564_00416.
(11) (3R)-3-Hydroxyoctanoyl-[acyl-carrier protein] => trans-Oct-2-enoyl-[acp]. (3R)-3-Hydroxyoctanoyl-[acyl-carrier protein] <=> trans-Oct-2-enoyl-[acp] + H2O (R04537, EC 4.2.1.59). Catalysed by 3-hydroxyacyl-[acyl-carrier-protein] dehydratase: N564_00258.
(12) trans-Oct-2-enoyl-[acp] => Octanoyl-[acp]. Octanoyl-[acp] + NAD+ <=> trans-Oct-2-enoyl-[acp] + NADH + H+ (R04958, EC 1.3.1.9). Catalysed by enoyl-[acyl-carrier protein] reductase I: N564_01397. Alternatively: Octanoyl-[acp] + NADP+ <=> trans-Oct-2-enoyl-[acp] + NADPH + H+ (R04959, EC 1.3.1.10). Catalysed by enoyl-[acyl-carrier protein] reductase I: N564_01397.
(13) Octanoyl-[acp] + Malonyl-[acyl-carrier protein] => 3-Oxodecanoyl-[acp]. Octanoyl-[acp] + Malonyl-[acyl-carrier protein] <=> 3-Oxodecanoyl-[acp] + CO2 + Acyl-carrier protein (R04960, EC 2.3.1.179). Catalysed by 3-oxoacyl-[acyl-carrier-protein] synthase II: N564_00424.
(14) 3-Oxodecanoyl-[acp] => (3R)-3-Hydroxydecanoyl-[acyl-carrier protein]. (3R)-3-Hydroxydecanoyl-[acyl-carrier protein] + NADP+ <=> 3-Oxodecanoyl-[acp] + NADPH (R04534, EC 1.1.1.100). Catalysed by 3-oxoacyl-[acyl-carrier protein] reductase: N564_00416.
(15) (3R)-3-Hydroxydecanoyl-[acyl-carrier protein] => trans-Dec-2-enoyl-[acp]. (3R)-3-Hydroxydecanoyl-[acyl-carrier protein] <=> trans-Dec-2-enoyl-[acp] + H2O (R04535, EC 4.2.1.59). Catalysed by 3-hydroxyacyl-[acyl-carrier-protein] dehydratase: N564_00258.
(16) trans-Dec-2-enoyl-[acp] => Decanoyl-[acp]. Decanoyl-[acp] + NAD+ <=> trans-Dec-2-enoyl-[acp] + NADH + H+ (R04961, EC 1.3.1.9). Catalysed by enoyl-[acyl-carrier protein] reductase I: N564_01397. Alternatively: Decanoyl-[acp] + NADP+ <=> trans-Dec-2-enoyl-[acp] + NADPH + H+ (R04962, EC 1.3.1.10). Catalysed by enoyl-[acyl-carrier protein] reductase I: N564_01397.
(17) Decanoyl-[acp] + Malonyl-[acyl-carrier protein] => 3-Oxododecanoyl-[acp]. Decanoyl-[acp] + Malonyl-[acyl-carrier protein] <=> 3-Oxododecanoyl-[acp] + CO2 + Acyl-carrier protein (R04963, EC 2.3.1.179). Catalysed by 3-oxoacyl-[acyl-carrier-protein] synthase II: N564_00424.
(18) 3-Oxododecanoyl-[acp] => (3R)-3-Hydroxydodecanoyl-[acyl-carrier protein]. (3R)-3-Hydroxydodecanoyl-[acyl-carrier protein] + NADP+ <=> 3-Oxododecanoyl-[acp] + NADPH + H+ (R04964, EC 1.1.1.100). Catalysed by 3-oxoacyl-[acyl-carrier protein] reductase: N564_00416.
(19) (3R)-3-Hydroxydodecanoyl-[acyl-carrier protein] => trans-Dodec-2-enoyl-[acp]. (3R)-3-Hydroxydodecanoyl-[acyl-carrier protein] <=> trans-Dodec-2-enoyl-[acp] + H2O (R04965, EC 4.2.1.59). Catalysed by 3-hydroxyacyl-[acyl-carrier-protein] dehydratase: N564_00258.
(20) trans-Dodec-2-enoyl-[acp] => Dodecanoyl-[acyl-carrier protein]. Dodecanoyl-[acyl-carrier protein] + NAD+ <=> trans-Dodec-2-enoyl-[acp] + NADH + H+ (R04724, EC 1.3.1.9). Catalysed by enoyl-[acyl-carrier protein] reductase I: N564_01397. Alternatively: Dodecanoyl-[acyl-carrier protein] + NADP+ <=> trans-Dodec-2-enoyl-[acp] + NADPH + H+ (R04725, EC 1.3.1.10). Catalysed by enoyl-[acyl-carrier protein] reductase I: N564_01397.
(21) Dodecanoyl-[acyl-carrier protein] + Malonyl-[acyl-carrier protein] => 3-Oxotetradecanoyl-[acp]. Dodecanoyl-[acyl-carrier protein] + Malonyl-[acyl-carrier protein] <=> 3-Oxotetradecanoyl-[acp] + CO2 + Acyl-carrier protein (R04726, EC 2.3.1.179). Catalysed by 3-oxoacyl-[acyl-carrier-protein] synthase II: N564_00424.
(22) 3-Oxotetradecanoyl-[acp] => (3R)-3-Hydroxytetradecanoyl-[acyl-carrier protein]. (3R)-3-Hydroxytetradecanoyl-[acyl-carrier protein] + NADP+ <=> 3-Oxotetradecanoyl-[acp] + NADPH + H+ (R04566, EC 1.1.1.100). Catalysed by 3-oxoacyl-[acyl-carrier protein] reductase: N564_00416.
(23) (3R)-3-Hydroxytetradecanoyl-[acyl-carrier protein] => trans-Tetradec-2-enoyl-[acp]. (3R)-3-Hydroxytetradecanoyl-[acyl-carrier protein] <=> trans-Tetradec-2-enoyl-[acp] + H2O (R04568, EC 4.2.1.59). Catalysed by 3-hydroxyacyl-[acyl-carrier-protein] dehydratase: N564_00258.
(24) trans-Tetradec-2-enoyl-[acp] => Tetradecanoyl-[acp]. Tetradecanoyl-[acp] + NAD+ <=> trans-Tetradec-2-enoyl-[acp] + NADH + H+ (R04966, EC 1.3.1.9). Catalysed by enoyl-[acyl-carrier protein] reductase I: N564_01397. Alternatively: Tetradecanoyl-[acp] + NADP+ <=> trans-Tetradec-2-enoyl-[acp] + NADPH + H+ (R04967, EC 1.3.1.10). Catalysed by enoyl-[acyl-carrier protein] reductase I: N564_01397.
(25) Tetradecanoyl-[acp] + Malonyl-[acyl-carrier protein] => 3-Oxohexadecanoyl-[acp]. Tetradecanoyl-[acp] + Malonyl-[acyl-carrier protein] <=> 3-Oxohexadecanoyl-[acp] + CO2 + Acyl-carrier protein (R04968, EC 2.3.1.179). Catalysed by 3-oxoacyl-[acyl-carrier-protein] synthase II: N564_00424.
(26) 3-Oxohexadecanoyl-[acp] => (3R)-3-Hydroxypalmitoyl-[acyl-carrier protein]. (3R)-3-Hydroxypalmitoyl-[acyl-carrier protein] + NADP+ <=> 3-Oxohexadecanoyl-[acp] + NADPH + H+ (R04543, EC 1.1.1.100). Catalysed by 3-oxoacyl-[acyl-carrier protein] reductase: N564_00416.
(27) (3R)-3-Hydroxypalmitoyl-[acyl-carrier protein] => trans-Hexadec-2-enoyl-[acp]. (3R)-3-Hydroxypalmitoyl-[acyl-carrier protein] <=> trans-Hexadec-2-enoyl-[acp] + H2O (R04544, EC 4.2.1.59). Catalysed by 3-hydroxyacyl-[acyl-carrier-protein] dehydratase: N564_00258.
(28) trans-Hexadec-2-enoyl-[acp] => Hexadecanoyl-[acp]. Hexadecanoyl-[acp] + NAD+ <=> trans-Hexadec-2-enoyl-[acp] + NADH + H+ (R04969, EC 1.3.1.9). Catalysed by enoyl-[acyl-carrier protein] reductase I: N564_01397. Alternatively: Hexadecanoyl-[acp] + NADP+ <=> trans-Hexadec-2-enoyl-[acp] + NADPH + H+ (R04970, EC 1.3.1.10). Catalysed by enoyl-[acyl-carrier protein] reductase I: N564_01397.

## Fatty acid biosynthesis, initiation (module M00082, complete in this genome)
(1) Acetyl-CoA => Malonyl-CoA. ATP + Acetyl-CoA + HCO3- <=> ADP + Orthophosphate + Malonyl-CoA (R00742, EC 6.4.1.2). Catalysed by acetyl-CoA carboxylase, biotin carboxylase subunit: N564_01308; acetyl-CoA carboxylase carboxyl transferase subunit alpha: N564_00425; acetyl-CoA carboxylase carboxyl transferase subunit beta: N564_00120; acetyl-CoA carboxylase biotin carboxyl carrier protein: N564_01309.
(2) Malonyl-CoA => Malonyl-[acyl-carrier protein]. Malonyl-CoA + Acyl-carrier protein <=> CoA + Malonyl-[acyl-carrier protein] (R01626, EC 2.3.1.39). Catalysed by [acyl-carrier-protein] S-malonyltransferase: N564_00109.
(3) From the substrate of step 1: Acetyl-CoA => Acetyl-[acyl-carrier protein]. Reaction R01624. No gene is listed for this step.
(4) Acetyl-[acyl-carrier protein] + Malonyl-[acyl-carrier protein] => Acetoacetyl-[acp]. Reaction R04355 (N564_00424), as in step 1 of module M00083.
- Alternative to steps 3-4: Acetyl-CoA + Malonyl-[acyl-carrier protein] => Acetoacetyl-[acp]. Acetyl-CoA + Malonyl-[acyl-carrier protein] <=> Acetoacetyl-[acp] + CoA + CO2 (R10707, EC 2.3.1.180). Catalysed by 3-oxoacyl-[acyl-carrier-protein] synthase III: N564_00312, N564_01321.

## Further reactions
- Hexadecanoyl-[acp] => 3-Oxostearoyl-[acp]. Hexadecanoyl-[acp] + Malonyl-[acyl-carrier protein] <=> 3-Oxostearoyl-[acp] + Acyl-carrier protein + CO2 (R07762, EC 2.3.1.179). Catalysed by 3-oxoacyl-[acyl-carrier-protein] synthase II: N564_00424.
- 3-Oxostearoyl-[acp] => (3R)-3-Hydroxyoctadecanoyl-[acyl-carrier protein]. 3-Oxostearoyl-[acp] + NADPH + H+ <=> (3R)-3-Hydroxyoctadecanoyl-[acyl-carrier protein] + NADP+ (R07763, EC 1.1.1.100). Catalysed by 3-oxoacyl-[acyl-carrier protein] reductase: N564_00416.
- (3R)-3-Hydroxyoctadecanoyl-[acyl-carrier protein] => (2E)-Octadecenoyl-[acp]. (3R)-3-Hydroxyoctadecanoyl-[acyl-carrier protein] <=> (2E)-Octadecenoyl-[acp] + H2O (R07764, EC 2.3.1.-, 4.2.1.-). Catalysed by 3-hydroxyacyl-[acyl-carrier-protein] dehydratase: N564_00258.
- (2E)-Octadecenoyl-[acp] => Octadecanoyl-[acyl-carrier protein]. (2E)-Octadecenoyl-[acp] + NADH + H+ <=> Octadecanoyl-[acyl-carrier protein] + NAD+ (R07765, EC 1.3.1.9). Catalysed by enoyl-[acyl-carrier protein] reductase I: N564_01397.

## Modules complete in this genome
- Fatty acid biosynthesis, initiation (M00082)
- Fatty acid biosynthesis, elongation (M00083)
